Transport in Saccharomyces cerevisiae S288C (part 21 of 43)
Subsystem of modelSCE_SOD (edkerk/pcSecYeastSpecies), a genome-scale metabolic model of Saccharomyces cerevisiae S288C. It holds 9744 reactions and 290 genes.
The model file names no subsystems; reactions are grouped by the subsystem or pathway that their identifiers have in BiGG, VMH, KEGG or MetaCyc, so a group may be only a fragment of its pathway.

- 7 H2O [cytoplasm] + 7 ATP [cytoplasm] + YER026C_translocate_3 [cytoplasm] => 7 H+ [cytoplasm] + 7 phosphate [cytoplasm] + 7 ADP [cytoplasm] + YER026C [endoplasmic reticulum]. YER026C_Post_translation_PSTA_sec_BIP_NEFS_complex, no gene assigned.
- 8 Ubiquitin_for_Transfer [cytoplasm] + YER026C_misf_G5 [endoplasmic reticulum] => 8 Ubiquitin [cytoplasm] + YER026C_misf_G6 [cytoplasm]. YER026C_Survaliancecplx formation of misfoled protein_Yos9p_Hrd1p_Hrd3p, no gene assigned.
- YER026C_COP_coated [endoplasmic reticulum] => YER026C_COP_coated [cytoplasm]. YER026C_COPII_common_ERGLA_Sec12p_Sar1p_Sec23p_Sec24p_Erv29p COPII formation, no gene assigned.
- H2O [cytoplasm] + GTP [cytoplasm] + YER026C_COP_coated [cytoplasm] => H+ [cytoplasm] + phosphate [cytoplasm] + GDP [cytoplasm] + YER026C [Golgi]. YER026C_COPII_common_ERGLA_Ypt1p_Uso1p_bug1p_Bet3p_Bet5p_Trs20p_Trs23p_Trs31p_Trs33p COPII fusion, no gene assigned.
- 2 H2O [cytoplasm] + 2 GTP [cytoplasm] + YER026C_mature [Golgi] => 2 H+ [cytoplasm] + 2 phosphate [cytoplasm] + 2 GDP [cytoplasm] + YER026C_mature_COPI_G1 [cytoplasm]. YER026C mature GLER COPI formation Arf1p Gea1p Gea2p Rer1p Erd2p Cop1p Sec26p Sec27p Sec21p Ret2p Sec28p Ret3p, no gene assigned.
- YER026C_mature_COPI_G1 [cytoplasm] => YER026C_mature [endoplasmic reticulum]. YER026C mature GLER COPI uncoating and fission Rer1p Ret2p Cop1p Sec27p Sec21p Bet1p, no gene assigned.
- YER037W_peptide [cytoplasm] => YER037W_peptide [nucleus]. Importing YER037W into n, no gene assigned.
- YER037W_subunit [nucleus] => YER037W_subunit [cytoplasm]. export YER037W subunit from n, no gene assigned.
- YER042W_peptide [cytoplasm] => YER042W_peptide [nucleus]. Importing YER042W into n, no gene assigned.
- YER042W_subunit [nucleus] => YER042W_subunit [cytoplasm]. export YER042W subunit from n, no gene assigned.
- YER053C_peptide [cytoplasm] => YER053C_peptide [mitochondrion]. Importing YER053C into m, no gene assigned.
- YER053C_subunit [mitochondrion] => YER053C_subunit [cytoplasm]. export YER053C subunit from m, no gene assigned.
- 13 H2O [cytoplasm] + 13 ATP [cytoplasm] + YER056C_translocate_3 [cytoplasm] => 13 H+ [cytoplasm] + 13 phosphate [cytoplasm] + 13 ADP [cytoplasm] + YER056C [endoplasmic reticulum]. YER056C_Post_translation_PSTA_sec_BIP_NEFS_complex, no gene assigned.
- 8 Ubiquitin_for_Transfer [cytoplasm] + YER056C_misf_G5 [endoplasmic reticulum] => 8 Ubiquitin [cytoplasm] + YER056C_misf_G6 [cytoplasm]. YER056C_Survaliancecplx formation of misfoled protein_Yos9p_Hrd1p_Hrd3p, no gene assigned.
- YER056C_COP_coated [endoplasmic reticulum] => YER056C_COP_coated [cytoplasm]. YER056C_COPII_common_ERGLA_Sec12p_Sar1p_Sec23p_Sec24p_Erv29p COPII formation, no gene assigned.
- H2O [cytoplasm] + GTP [cytoplasm] + YER056C_COP_coated [cytoplasm] => H+ [cytoplasm] + phosphate [cytoplasm] + GDP [cytoplasm] + YER056C [Golgi]. YER056C_COPII_common_ERGLA_Ypt1p_Uso1p_bug1p_Bet3p_Bet5p_Trs20p_Trs23p_Trs31p_Trs33p COPII fusion, no gene assigned.
- H2O [cytoplasm] + GTP [cytoplasm] + YER056C_mature [Golgi] => H+ [cytoplasm] + phosphate [cytoplasm] + GDP [cytoplasm] + YER056C_folding [cell envelope]. YER056C mature LDSV Arf1p Sec3p Sec5p Sec6p Sec8p Sec10p Sec15p Exo70p Exo84p Sec4p Chc1p Clc1p, no gene assigned.
- YER056C_folding [cell envelope] => r_1108_1_complex [cytoplasm]. r_1108_1_complex_formation, no gene assigned.
- YER056C_folding [cell envelope] => r_1133_1_complex [cytoplasm]. r_1133_1_complex_formation, no gene assigned.
- YER056C_folding [cell envelope] => r_1176_1_fwd_complex [cytoplasm]. r_1176_1_fwd_complex_formation, no gene assigned.
- YER056C_folding [cell envelope] => r_1176_1_rvs_complex [cytoplasm]. r_1176_1_rvs_complex_formation, no gene assigned.
- 13 H2O [cytoplasm] + 13 ATP [cytoplasm] + YER060W_translocate_3 [cytoplasm] => 13 H+ [cytoplasm] + 13 phosphate [cytoplasm] + 13 ADP [cytoplasm] + YER060W [endoplasmic reticulum]. YER060W_Post_translation_PSTA_sec_BIP_NEFS_complex, no gene assigned.
- 8 Ubiquitin_for_Transfer [cytoplasm] + YER060W_misf_G5 [endoplasmic reticulum] => 8 Ubiquitin [cytoplasm] + YER060W_misf_G6 [cytoplasm]. YER060W_Survaliancecplx formation of misfoled protein_Yos9p_Hrd1p_Hrd3p, no gene assigned.
- YER060W_COP_coated [endoplasmic reticulum] => YER060W_COP_coated [cytoplasm]. YER060W_COPII_common_ERGLA_Sec12p_Sar1p_Sec23p_Sec24p_Erv29p COPII formation, no gene assigned.
- H2O [cytoplasm] + GTP [cytoplasm] + YER060W_COP_coated [cytoplasm] => H+ [cytoplasm] + phosphate [cytoplasm] + GDP [cytoplasm] + YER060W [Golgi]. YER060W_COPII_common_ERGLA_Ypt1p_Uso1p_bug1p_Bet3p_Bet5p_Trs20p_Trs23p_Trs31p_Trs33p COPII fusion, no gene assigned.
- H2O [cytoplasm] + GTP [cytoplasm] + YER060W_mature [Golgi] => H+ [cytoplasm] + phosphate [cytoplasm] + GDP [cytoplasm] + YER060W_folding [cell envelope]. YER060W mature LDSV Arf1p Sec3p Sec5p Sec6p Sec8p Sec10p Sec15p Exo70p Exo84p Sec4p Chc1p Clc1p, no gene assigned.
- YER060W_folding [cell envelope] => r_1108_2_complex [cytoplasm]. r_1108_2_complex_formation, no gene assigned.
- YER060W_folding [cell envelope] => r_1133_2_complex [cytoplasm]. r_1133_2_complex_formation, no gene assigned.
- YER060W_folding [cell envelope] => r_1176_2_fwd_complex [cytoplasm]. r_1176_2_fwd_complex_formation, no gene assigned.
- YER060W_folding [cell envelope] => r_1176_2_rvs_complex [cytoplasm]. r_1176_2_rvs_complex_formation, no gene assigned.
- 13 H2O [cytoplasm] + 13 ATP [cytoplasm] + YER060W_A_translocate_3 [cytoplasm] => 13 H+ [cytoplasm] + 13 phosphate [cytoplasm] + 13 ADP [cytoplasm] + YER060W_A [endoplasmic reticulum]. YER060W_A_Post_translation_PSTA_sec_BIP_NEFS_complex, no gene assigned.
- 8 Ubiquitin_for_Transfer [cytoplasm] + YER060W_A_misf_G5 [endoplasmic reticulum] => 8 Ubiquitin [cytoplasm] + YER060W_A_misf_G6 [cytoplasm]. YER060W_A_Survaliancecplx formation of misfoled protein_Yos9p_Hrd1p_Hrd3p, no gene assigned.
- YER060W_A_COP_coated [endoplasmic reticulum] => YER060W_A_COP_coated [cytoplasm]. YER060W_A_COPII_common_ERGLA_Sec12p_Sar1p_Sec23p_Sec24p_Erv29p COPII formation, no gene assigned.
- H2O [cytoplasm] + GTP [cytoplasm] + YER060W_A_COP_coated [cytoplasm] => H+ [cytoplasm] + phosphate [cytoplasm] + GDP [cytoplasm] + YER060W_A [Golgi]. YER060W_A_COPII_common_ERGLA_Ypt1p_Uso1p_bug1p_Bet3p_Bet5p_Trs20p_Trs23p_Trs31p_Trs33p COPII fusion, no gene assigned.
- H2O [cytoplasm] + GTP [cytoplasm] + YER060W_A_mature [Golgi] => H+ [cytoplasm] + phosphate [cytoplasm] + GDP [cytoplasm] + YER060W_A_folding [cell envelope]. YER060W A mature LDSV Arf1p Sec3p Sec5p Sec6p Sec8p Sec10p Sec15p Exo70p Exo84p Sec4p Chc1p Clc1p, no gene assigned.
- YER060W_A_folding [cell envelope] => r_1108_3_complex [cytoplasm]. r_1108_3_complex_formation, no gene assigned.
- YER060W_A_folding [cell envelope] => r_1133_3_complex [cytoplasm]. r_1133_3_complex_formation, no gene assigned.
- YER060W_A_folding [cell envelope] => r_1176_3_fwd_complex [cytoplasm]. r_1176_3_fwd_complex_formation, no gene assigned.
- YER060W_A_folding [cell envelope] => r_1176_3_rvs_complex [cytoplasm]. r_1176_3_rvs_complex_formation, no gene assigned.
- YER061C_peptide [cytoplasm] => YER061C_peptide [mitochondrion]. Importing YER061C into m, no gene assigned.
- YER061C_subunit [mitochondrion] => YER061C_subunit [cytoplasm]. export YER061C subunit from m, no gene assigned.
- YER069W_peptide [cytoplasm] => YER069W_peptide [mitochondrion]. Importing YER069W into m, no gene assigned.
- YER069W_subunit [mitochondrion] => YER069W_subunit [cytoplasm]. export YER069W subunit from m, no gene assigned.
- 22 H2O [cytoplasm] + 22 ATP [cytoplasm] + YER070W_translocate_3 [cytoplasm] => 22 H+ [cytoplasm] + 22 phosphate [cytoplasm] + 22 ADP [cytoplasm] + YER070W [endoplasmic reticulum]. YER070W_Post_translation_PSTA_sec_BIP_NEFS_complex, no gene assigned.
- 8 Ubiquitin_for_Transfer [cytoplasm] + YER070W_DSB_misf_G5 [endoplasmic reticulum] => 8 Ubiquitin [cytoplasm] + YER070W_DSB_misf_G6 [cytoplasm]. YER070W_DSB_Survaliancecplx formation of misfoled protein_Yos9p_Hrd1p_Hrd3p, no gene assigned.
- YER070W_DSB_COP_coated [endoplasmic reticulum] => YER070W_DSB_COP_coated [cytoplasm]. YER070W_DSB_COPII_common_ERGLA_Sec12p_Sar1p_Sec23p_Sec24p_Erv29p COPII formation, no gene assigned.
- H2O [cytoplasm] + GTP [cytoplasm] + YER070W_DSB_COP_coated [cytoplasm] => H+ [cytoplasm] + phosphate [cytoplasm] + GDP [cytoplasm] + YER070W_DSB [Golgi]. YER070W_DSB_COPII_common_ERGLA_Ypt1p_Uso1p_bug1p_Bet3p_Bet5p_Trs20p_Trs23p_Trs31p_Trs33p COPII fusion, no gene assigned.
- YER070W_DSB_mature [Golgi] => YER070W_folding [cytoplasm]. YER070W DSB mature transportFromGolgiToOthercompartment, no gene assigned.
- YER073W_peptide [cytoplasm] => YER073W_peptide [mitochondrion]. Importing YER073W into m, no gene assigned.
- YER073W_subunit [mitochondrion] => YER073W_subunit [cytoplasm]. export YER073W subunit from m, no gene assigned.
- YER086W_peptide [cytoplasm] => YER086W_peptide [mitochondrion]. Importing YER086W into m, no gene assigned.
- YER086W_subunit [mitochondrion] => YER086W_subunit [cytoplasm]. export YER086W subunit from m, no gene assigned.
- YER087W_peptide [cytoplasm] => YER087W_peptide [mitochondrion]. Importing YER087W into m, no gene assigned.
- YER087W_subunit [mitochondrion] => YER087W_subunit [cytoplasm]. export YER087W subunit from m, no gene assigned.
- 19 H2O [cytoplasm] + 19 ATP [cytoplasm] + YER091C_translocate_3 [cytoplasm] => 19 H+ [cytoplasm] + 19 phosphate [cytoplasm] + 19 ADP [cytoplasm] + YER091C [endoplasmic reticulum]. YER091C_Post_translation_PSTA_sec_BIP_NEFS_complex, no gene assigned.
- 8 Ubiquitin_for_Transfer [cytoplasm] + YER091C_misf_G5 [endoplasmic reticulum] => 8 Ubiquitin [cytoplasm] + YER091C_misf_G6 [cytoplasm]. YER091C_Survaliancecplx formation of misfoled protein_Yos9p_Hrd1p_Hrd3p, no gene assigned.
- YER091C_COP_coated [endoplasmic reticulum] => YER091C_COP_coated [cytoplasm]. YER091C_COPII_common_ERGLA_Sec12p_Sar1p_Sec23p_Sec24p_Erv29p COPII formation, no gene assigned.
- H2O [cytoplasm] + GTP [cytoplasm] + YER091C_COP_coated [cytoplasm] => H+ [cytoplasm] + phosphate [cytoplasm] + GDP [cytoplasm] + YER091C [Golgi]. YER091C_COPII_common_ERGLA_Ypt1p_Uso1p_bug1p_Bet3p_Bet5p_Trs20p_Trs23p_Trs31p_Trs33p COPII fusion, no gene assigned.
- H2O [cytoplasm] + GTP [cytoplasm] + YER091C_mature [Golgi] => H+ [cytoplasm] + phosphate [cytoplasm] + GDP [cytoplasm] + YER091C_folding [cell envelope]. YER091C mature LDSV Arf1p Sec3p Sec5p Sec6p Sec8p Sec10p Sec15p Exo70p Exo84p Sec4p Chc1p Clc1p, no gene assigned.
- YER091C_folding [cell envelope] => r_0085_complex [cytoplasm]. r_0085_complex_formation, no gene assigned.
- YER091C_folding [cell envelope] => r_0727_complex [cytoplasm]. r_0727_complex_formation, no gene assigned.
- H2O [cytoplasm] + YER119C_translocate_3 [cytoplasm] => YER119C [endoplasmic reticulum] + YER119C_sp [endoplasmic reticulum]. YER119C Signal peptidase, no gene assigned.
- YER119C_sp [endoplasmic reticulum] => YER119C_sp [cytoplasm]. YER119C_export sp to cytosol, no gene assigned.
- 8 Ubiquitin_for_Transfer [cytoplasm] + YER119C_misf_G5 [endoplasmic reticulum] => 8 Ubiquitin [cytoplasm] + YER119C_misf_G6 [cytoplasm]. YER119C_Survaliancecplx formation of misfoled protein_Yos9p_Hrd1p_Hrd3p, no gene assigned.
- YER119C_COP_coated [endoplasmic reticulum] => YER119C_COP_coated [cytoplasm]. YER119C_COPII_common_ERGLA_Sec12p_Sar1p_Sec23p_Sec24p_Erv29p COPII formation, no gene assigned.
- H2O [cytoplasm] + GTP [cytoplasm] + YER119C_COP_coated [cytoplasm] => H+ [cytoplasm] + phosphate [cytoplasm] + GDP [cytoplasm] + YER119C [Golgi]. YER119C_COPII_common_ERGLA_Ypt1p_Uso1p_bug1p_Bet3p_Bet5p_Trs20p_Trs23p_Trs31p_Trs33p COPII fusion, no gene assigned.
- 4 H2O [cytoplasm] + 4 GTP [cytoplasm] + YER119C_mature [Golgi] => 4 H+ [cytoplasm] + 4 phosphate [cytoplasm] + 4 GDP [cytoplasm] + YER119C_folding [vacuolar membrane]. YER119C_mature_Direct vacuol transit pathway_Apl6p_Aps3p_Apm3p_Apl5p_Vam3p_Clc1p_Chc1p_Arf1p_Swa2p_Vps1p, no gene assigned.
- YER119C_folding [vacuolar membrane] => r_1189_complex [cytoplasm]. r_1189_complex_formation, no gene assigned.
- YER119C_folding [vacuolar membrane] => r_1195_complex [cytoplasm]. r_1195_complex_formation, no gene assigned.
- YER141W_peptide [cytoplasm] => YER141W_peptide [mitochondrion]. Importing YER141W into m, no gene assigned.
- YER141W_subunit [mitochondrion] => YER141W_subunit [cytoplasm]. export YER141W subunit from m, no gene assigned.
- YER152C_peptide [cytoplasm] => YER152C_peptide [nucleus]. Importing YER152C into n, no gene assigned.
- YER152C_subunit [nucleus] => YER152C_subunit [cytoplasm]. export YER152C subunit from n, no gene assigned.
- YER163C_peptide [cytoplasm] => YER163C_peptide [nucleus]. Importing YER163C into n, no gene assigned.
- YER163C_subunit [nucleus] => YER163C_subunit [cytoplasm]. export YER163C subunit from n, no gene assigned.
- YER170W_peptide [cytoplasm] => YER170W_peptide [mitochondrion]. Importing YER170W into m, no gene assigned.
- YER170W_subunit [mitochondrion] => YER170W_subunit [cytoplasm]. export YER170W subunit from m, no gene assigned.
- YER174C_peptide [cytoplasm] => YER174C_peptide [nucleus]. Importing YER174C into n, no gene assigned.
- YER174C_subunit [nucleus] => YER174C_subunit [cytoplasm]. export YER174C subunit from n, no gene assigned.
- YER178W_peptide [cytoplasm] => YER178W_peptide [mitochondrion]. Importing YER178W into m, no gene assigned.
- YER178W_subunit [mitochondrion] => YER178W_subunit [cytoplasm]. export YER178W subunit from m, no gene assigned.
- YER183C_peptide [cytoplasm] => YER183C_peptide [mitochondrion]. Importing YER183C into m, no gene assigned.
- YER183C_subunit [mitochondrion] => YER183C_subunit [cytoplasm]. export YER183C subunit from m, no gene assigned.
- YFL001W_peptide [cytoplasm] => YFL001W_peptide [nucleus]. Importing YFL001W into n, no gene assigned.
- YFL001W_subunit [nucleus] => YFL001W_subunit [cytoplasm]. export YFL001W subunit from n, no gene assigned.
- 14 H2O [cytoplasm] + 14 ATP [cytoplasm] + YFL011W_translocate_3 [cytoplasm] => 14 H+ [cytoplasm] + 14 phosphate [cytoplasm] + 14 ADP [cytoplasm] + YFL011W [endoplasmic reticulum]. YFL011W_Post_translation_PSTA_sec_BIP_NEFS_complex, no gene assigned.
- 8 Ubiquitin_for_Transfer [cytoplasm] + YFL011W_M9_misf_G5 [endoplasmic reticulum] => 8 Ubiquitin [cytoplasm] + YFL011W_M9_misf_G6 [cytoplasm]. YFL011W_M9_Survaliancecplx formation of misfoled protein_Yos9p_Hrd1p_Hrd3p, no gene assigned.
- YFL011W_M9_misf_G6 [cytoplasm] => 2 N-acetyl-alpha-D-glucosamine 1-phosphate [cytoplasm] + 7 D-mannose [endoplasmic reticulum] + YFL011W_misfolding [cytoplasm]. YFL011W M9 ERAD sec Dsk2p Rad23p Png1p Uba1p complex, no gene assigned.
- YFL011W_M8_COP_coated [endoplasmic reticulum] => YFL011W_M8_COP_coated [cytoplasm]. YFL011W_M8_COPII_common_ERGLA_Sec12p_Sar1p_Sec23p_Sec24p_Erv29p COPII formation, no gene assigned.
- H2O [cytoplasm] + GTP [cytoplasm] + YFL011W_M8_COP_coated [cytoplasm] => H+ [cytoplasm] + phosphate [cytoplasm] + GDP [cytoplasm] + YFL011W_M8 [Golgi]. YFL011W_M8_COPII_common_ERGLA_Ypt1p_Uso1p_bug1p_Bet3p_Bet5p_Trs20p_Trs23p_Trs31p_Trs33p COPII fusion, no gene assigned.
- H2O [cytoplasm] + GTP [cytoplasm] + YFL011W_M8_GNG_G4_mature [Golgi] => H+ [cytoplasm] + phosphate [cytoplasm] + GDP [cytoplasm] + YFL011W_folding [cell envelope]. YFL011W M8 GNG G4 mature LDSV Arf1p Sec3p Sec5p Sec6p Sec8p Sec10p Sec15p Exo70p Exo84p Sec4p Chc1p Clc1p, no gene assigned.
- YFL011W_folding [cell envelope] => r_1134_6_complex [cytoplasm]. r_1134_6_complex_formation, no gene assigned.
- YFL011W_folding [cell envelope] => r_1135_2_complex [cytoplasm]. r_1135_2_complex_formation, no gene assigned.
- YFL011W_folding [cell envelope] => r_1139_6_complex [cytoplasm]. r_1139_6_complex_formation, no gene assigned.
- YFL011W_folding [cell envelope] => r_1166_8_complex [cytoplasm]. r_1166_8_complex_formation, no gene assigned.
- YFL011W_folding [cell envelope] => r_1910_6_fwd_complex [cytoplasm]. r_1910_6_fwd_complex_formation, no gene assigned.
- YFL011W_folding [cell envelope] => r_1910_6_rvs_complex [cytoplasm]. r_1910_6_rvs_complex_formation, no gene assigned.
- YFL011W_folding [cell envelope] => r_4395_6_fwd_complex [cytoplasm]. r_4395_6_fwd_complex_formation, no gene assigned.
- YFL011W_folding [cell envelope] => r_4395_6_rvs_complex [cytoplasm]. r_4395_6_rvs_complex_formation, no gene assigned.
- YFL017C_peptide [cytoplasm] => YFL017C_peptide [nucleus]. Importing YFL017C into n, no gene assigned.
- YFL017C_subunit [nucleus] => YFL017C_subunit [cytoplasm]. export YFL017C subunit from n, no gene assigned.
- 13 H2O [cytoplasm] + 13 ATP [cytoplasm] + YFL018C_translocate_3 [cytoplasm] => 13 H+ [cytoplasm] + 13 phosphate [cytoplasm] + 13 ADP [cytoplasm] + YFL018C [endoplasmic reticulum]. YFL018C_Post_translation_PSTA_sec_BIP_NEFS_complex, no gene assigned.
- 8 Ubiquitin_for_Transfer [cytoplasm] + YFL018C_DSB_misf_G5 [endoplasmic reticulum] => 8 Ubiquitin [cytoplasm] + YFL018C_DSB_misf_G6 [cytoplasm]. YFL018C_DSB_Survaliancecplx formation of misfoled protein_Yos9p_Hrd1p_Hrd3p, no gene assigned.
- YFL018C_DSB_COP_coated [endoplasmic reticulum] => YFL018C_DSB_COP_coated [cytoplasm]. YFL018C_DSB_COPII_common_ERGLA_Sec12p_Sar1p_Sec23p_Sec24p_Erv29p COPII formation, no gene assigned.
- H2O [cytoplasm] + GTP [cytoplasm] + YFL018C_DSB_COP_coated [cytoplasm] => H+ [cytoplasm] + phosphate [cytoplasm] + GDP [cytoplasm] + YFL018C_DSB [Golgi]. YFL018C_DSB_COPII_common_ERGLA_Ypt1p_Uso1p_bug1p_Bet3p_Bet5p_Trs20p_Trs23p_Trs31p_Trs33p COPII fusion, no gene assigned.
- YFL018C_DSB_mature [Golgi] => YFL018C_folding [mitochondrion]. YFL018C DSB mature transportFromGolgiToOthercompartment, no gene assigned.
- YFL018C_folding [mitochondrion] + YAL044C_folding [mitochondrion] + YDR019C_folding [mitochondrion] + YMR189W_folding [mitochondrion] => r_0501_complex [cytoplasm]. r_0501_complex_formation, no gene assigned.
- YFL018C_folding [mitochondrion] + YAL044C_folding [mitochondrion] + YDR019C_folding [mitochondrion] + YMR189W_folding [mitochondrion] => r_0504_complex [cytoplasm]. r_0504_complex_formation, no gene assigned.
- YFL018C_folding [mitochondrion] + YAL044C_folding [mitochondrion] + YDR019C_folding [mitochondrion] + YMR189W_folding [mitochondrion] => r_0505_1_complex [cytoplasm]. r_0505_1_complex_formation, no gene assigned.
- YFL018C_folding [mitochondrion] + YDR148C_folding [mitochondrion] + YIL125W_folding [mitochondrion] => r_0505_2_complex [cytoplasm]. r_0505_2_complex_formation, no gene assigned.
- YFL018C_folding [mitochondrion] + YAL044C_folding [mitochondrion] + YDR019C_folding [mitochondrion] + YMR189W_folding [mitochondrion] => r_0506_complex [cytoplasm]. r_0506_complex_formation, no gene assigned.
- YFL018C_folding [mitochondrion] + YAL044C_folding [mitochondrion] + YDR019C_folding [mitochondrion] + YMR189W_folding [mitochondrion] => r_0507_complex [cytoplasm]. r_0507_complex_formation, no gene assigned.
- YFL018C_folding [mitochondrion] + YAL044C_folding [mitochondrion] + YDR019C_folding [mitochondrion] + YMR189W_folding [mitochondrion] => r_0508_complex [cytoplasm]. r_0508_complex_formation, no gene assigned.
- YFL018C_folding [mitochondrion] + YAL044C_folding [mitochondrion] + YDR019C_folding [mitochondrion] + YMR189W_folding [mitochondrion] => r_0509_complex [cytoplasm]. r_0509_complex_formation, no gene assigned.
- YFL018C_folding [mitochondrion] + YDR148C_folding [mitochondrion] + YIL125W_folding [mitochondrion] => r_0831_complex [cytoplasm]. r_0831_complex_formation, no gene assigned.
- YFL018C_folding [mitochondrion] + YDR148C_folding [mitochondrion] + YIL125W_folding [mitochondrion] => r_0832_complex [cytoplasm]. r_0832_complex_formation, no gene assigned.
- 12 YFL018C_folding [mitochondrion] + 24 YBR221C_folding [mitochondrion] + 24 YER178W_folding [mitochondrion] + 12 YGR193C_folding [mitochondrion] + 60 YNL071W_folding [mitochondrion] => r_0961_complex [cytoplasm]. r_0961_complex_formation, no gene assigned.
- YFL018C_folding [mitochondrion] + YAL044C_folding [mitochondrion] + YDR019C_folding [mitochondrion] + YMR189W_folding [mitochondrion] => r_1030_complex [cytoplasm]. r_1030_complex_formation, no gene assigned.
- YFL030W_peptide [cytoplasm] => YFL030W_peptide [mitochondrion]. Importing YFL030W into m, no gene assigned.
- YFL030W_subunit [mitochondrion] => YFL030W_subunit [cytoplasm]. export YFL030W subunit from m, no gene assigned.
- 16 H2O [cytoplasm] + 16 ATP [cytoplasm] + YFL054C_translocate_3 [cytoplasm] => 16 H+ [cytoplasm] + 16 phosphate [cytoplasm] + 16 ADP [cytoplasm] + YFL054C [endoplasmic reticulum]. YFL054C_Post_translation_PSTA_sec_BIP_NEFS_complex, no gene assigned.
- 8 Ubiquitin_for_Transfer [cytoplasm] + YFL054C_misf_G5 [endoplasmic reticulum] => 8 Ubiquitin [cytoplasm] + YFL054C_misf_G6 [cytoplasm]. YFL054C_Survaliancecplx formation of misfoled protein_Yos9p_Hrd1p_Hrd3p, no gene assigned.
- YFL054C_COP_coated [endoplasmic reticulum] => YFL054C_COP_coated [cytoplasm]. YFL054C_COPII_common_ERGLA_Sec12p_Sar1p_Sec23p_Sec24p_Erv29p COPII formation, no gene assigned.
- H2O [cytoplasm] + GTP [cytoplasm] + YFL054C_COP_coated [cytoplasm] => H+ [cytoplasm] + phosphate [cytoplasm] + GDP [cytoplasm] + YFL054C [Golgi]. YFL054C_COPII_common_ERGLA_Ypt1p_Uso1p_bug1p_Bet3p_Bet5p_Trs20p_Trs23p_Trs31p_Trs33p COPII fusion, no gene assigned.
- H2O [cytoplasm] + GTP [cytoplasm] + YFL054C_mature [Golgi] => H+ [cytoplasm] + phosphate [cytoplasm] + GDP [cytoplasm] + YFL054C_folding [cell envelope]. YFL054C mature LDSV Arf1p Sec3p Sec5p Sec6p Sec8p Sec10p Sec15p Exo70p Exo84p Sec4p Chc1p Clc1p, no gene assigned.
- YFL054C_folding [cell envelope] => r_1172_1_complex [cytoplasm]. r_1172_1_complex_formation, no gene assigned.
- 14 H2O [cytoplasm] + 14 ATP [cytoplasm] + YFL055W_translocate_3 [cytoplasm] => 14 H+ [cytoplasm] + 14 phosphate [cytoplasm] + 14 ADP [cytoplasm] + YFL055W [endoplasmic reticulum]. YFL055W_Post_translation_PSTA_sec_BIP_NEFS_complex, no gene assigned.
- 8 Ubiquitin_for_Transfer [cytoplasm] + YFL055W_misf_G5 [endoplasmic reticulum] => 8 Ubiquitin [cytoplasm] + YFL055W_misf_G6 [cytoplasm]. YFL055W_Survaliancecplx formation of misfoled protein_Yos9p_Hrd1p_Hrd3p, no gene assigned.
- YFL055W_COP_coated [endoplasmic reticulum] => YFL055W_COP_coated [cytoplasm]. YFL055W_COPII_common_ERGLA_Sec12p_Sar1p_Sec23p_Sec24p_Erv29p COPII formation, no gene assigned.
- H2O [cytoplasm] + GTP [cytoplasm] + YFL055W_COP_coated [cytoplasm] => H+ [cytoplasm] + phosphate [cytoplasm] + GDP [cytoplasm] + YFL055W [Golgi]. YFL055W_COPII_common_ERGLA_Ypt1p_Uso1p_bug1p_Bet3p_Bet5p_Trs20p_Trs23p_Trs31p_Trs33p COPII fusion, no gene assigned.
- H2O [cytoplasm] + GTP [cytoplasm] + YFL055W_mature [Golgi] => H+ [cytoplasm] + phosphate [cytoplasm] + GDP [cytoplasm] + YFL055W_folding [cell envelope]. YFL055W mature LDSV Arf1p Sec3p Sec5p Sec6p Sec8p Sec10p Sec15p Exo70p Exo84p Sec4p Chc1p Clc1p, no gene assigned.
- YFL055W_folding [cell envelope] => r_1190_1_fwd_complex [cytoplasm]. r_1190_1_fwd_complex_formation, no gene assigned.
- YFL055W_folding [cell envelope] => r_1190_1_rvs_complex [cytoplasm]. r_1190_1_rvs_complex_formation, no gene assigned.
- YFL055W_folding [cell envelope] => r_1196_2_fwd_complex [cytoplasm]. r_1196_2_fwd_complex_formation, no gene assigned.
- YFL055W_folding [cell envelope] => r_1196_2_rvs_complex [cytoplasm]. r_1196_2_rvs_complex_formation, no gene assigned.
- YFL055W_folding [cell envelope] => r_1217_3_fwd_complex [cytoplasm]. r_1217_3_fwd_complex_formation, no gene assigned.
- YFL055W_folding [cell envelope] => r_1217_3_rvs_complex [cytoplasm]. r_1217_3_rvs_complex_formation, no gene assigned.
- 57 H2O [cytoplasm] + 57 ATP [cytoplasm] + YFR019W_translocate_3 [cytoplasm] => 57 H+ [cytoplasm] + 57 phosphate [cytoplasm] + 57 ADP [cytoplasm] + YFR019W [endoplasmic reticulum]. YFR019W_Post_translation_PSTA_sec_BIP_NEFS_complex, no gene assigned.
- 8 Ubiquitin_for_Transfer [cytoplasm] + YFR019W_misf_G5 [endoplasmic reticulum] => 8 Ubiquitin [cytoplasm] + YFR019W_misf_G6 [cytoplasm]. YFR019W_Survaliancecplx formation of misfoled protein_Yos9p_Hrd1p_Hrd3p, no gene assigned.
- YFR019W_COP_coated [endoplasmic reticulum] => YFR019W_COP_coated [cytoplasm]. YFR019W_COPII_common_ERGLA_Sec12p_Sar1p_Sec23p_Sec24p_Erv29p COPII formation, no gene assigned.
- H2O [cytoplasm] + GTP [cytoplasm] + YFR019W_COP_coated [cytoplasm] => H+ [cytoplasm] + phosphate [cytoplasm] + GDP [cytoplasm] + YFR019W [Golgi]. YFR019W_COPII_common_ERGLA_Ypt1p_Uso1p_bug1p_Bet3p_Bet5p_Trs20p_Trs23p_Trs31p_Trs33p COPII fusion, no gene assigned.
- 4 H2O [cytoplasm] + 4 GTP [cytoplasm] + YFR019W_mature [Golgi] => 4 H+ [cytoplasm] + 4 phosphate [cytoplasm] + 4 GDP [cytoplasm] + YFR019W_folding [vacuolar membrane]. YFR019W_mature_Direct vacuol transit pathway_Apl6p_Aps3p_Apm3p_Apl5p_Vam3p_Clc1p_Chc1p_Arf1p_Swa2p_Vps1p, no gene assigned.
- YFR019W_folding [vacuolar membrane] => r_2876_complex [cytoplasm]. r_2876_complex_formation, no gene assigned.
- YFR019W_folding [vacuolar membrane] => r_2877_complex [cytoplasm]. r_2877_complex_formation, no gene assigned.
- YFR019W_folding [vacuolar membrane] => r_2878_complex [cytoplasm]. r_2878_complex_formation, no gene assigned.
- YFR019W_folding [vacuolar membrane] => r_2879_complex [cytoplasm]. r_2879_complex_formation, no gene assigned.
- YFR019W_folding [vacuolar membrane] => r_2880_complex [cytoplasm]. r_2880_complex_formation, no gene assigned.
- YFR019W_folding [vacuolar membrane] => r_2881_complex [cytoplasm]. r_2881_complex_formation, no gene assigned.
- YFR019W_folding [vacuolar membrane] => r_2882_complex [cytoplasm]. r_2882_complex_formation, no gene assigned.
- YFR019W_folding [vacuolar membrane] => r_2883_complex [cytoplasm]. r_2883_complex_formation, no gene assigned.
- YFR033C_peptide [cytoplasm] => YFR033C_peptide [mitochondrion]. Importing YFR033C into m, no gene assigned.
- YFR033C_subunit [mitochondrion] => YFR033C_subunit [cytoplasm]. export YFR033C subunit from m, no gene assigned.
- 9 H2O [cytoplasm] + 9 ATP [cytoplasm] + YGL001C_translocate_3 [cytoplasm] => 9 H+ [cytoplasm] + 9 phosphate [cytoplasm] + 9 ADP [cytoplasm] + YGL001C [endoplasmic reticulum]. YGL001C_Post_translation_PSTA_sec_BIP_NEFS_complex, no gene assigned.
- 8 Ubiquitin_for_Transfer [cytoplasm] + YGL001C_misf_G5 [endoplasmic reticulum] => 8 Ubiquitin [cytoplasm] + YGL001C_misf_G6 [cytoplasm]. YGL001C_Survaliancecplx formation of misfoled protein_Yos9p_Hrd1p_Hrd3p, no gene assigned.
- YGL001C_COP_coated [endoplasmic reticulum] => YGL001C_COP_coated [cytoplasm]. YGL001C_COPII_common_ERGLA_Sec12p_Sar1p_Sec23p_Sec24p_Erv29p COPII formation, no gene assigned.
- H2O [cytoplasm] + GTP [cytoplasm] + YGL001C_COP_coated [cytoplasm] => H+ [cytoplasm] + phosphate [cytoplasm] + GDP [cytoplasm] + YGL001C [Golgi]. YGL001C_COPII_common_ERGLA_Ypt1p_Uso1p_bug1p_Bet3p_Bet5p_Trs20p_Trs23p_Trs31p_Trs33p COPII fusion, no gene assigned.
- 2 H2O [cytoplasm] + 2 GTP [cytoplasm] + YGL001C_mature [Golgi] => 2 H+ [cytoplasm] + 2 phosphate [cytoplasm] + 2 GDP [cytoplasm] + YGL001C_mature_COPI_G1 [cytoplasm]. YGL001C mature GLER COPI formation Arf1p Gea1p Gea2p Rer1p Erd2p Cop1p Sec26p Sec27p Sec21p Ret2p Sec28p Ret3p, no gene assigned.
- YGL001C_mature_COPI_G1 [cytoplasm] => YGL001C_mature [endoplasmic reticulum]. YGL001C mature GLER COPI uncoating and fission Rer1p Ret2p Cop1p Sec27p Sec21p Bet1p, no gene assigned.
- YGL001C_mature [endoplasmic reticulum] => YGL001C_folding [endoplasmic reticulum membrane]. YGL001C_mature_GLER3_final demand, no gene assigned.
- YGL001C_folding [endoplasmic reticulum membrane] => r_0234_complex [cytoplasm]. r_0234_complex_formation, no gene assigned.
- YGL001C_folding [endoplasmic reticulum membrane] => r_0235_complex [cytoplasm]. r_0235_complex_formation, no gene assigned.
- 29 H2O [cytoplasm] + 29 ATP [cytoplasm] + YGL006W_translocate_3 [cytoplasm] => 29 H+ [cytoplasm] + 29 phosphate [cytoplasm] + 29 ADP [cytoplasm] + YGL006W [endoplasmic reticulum]. YGL006W_Post_translation_PSTA_sec_BIP_NEFS_complex, no gene assigned.
- 8 Ubiquitin_for_Transfer [cytoplasm] + YGL006W_misf_G5 [endoplasmic reticulum] => 8 Ubiquitin [cytoplasm] + YGL006W_misf_G6 [cytoplasm]. YGL006W_Survaliancecplx formation of misfoled protein_Yos9p_Hrd1p_Hrd3p, no gene assigned.
- YGL006W_COP_coated [endoplasmic reticulum] => YGL006W_COP_coated [cytoplasm]. YGL006W_COPII_common_ERGLA_Sec12p_Sar1p_Sec23p_Sec24p_Erv29p COPII formation, no gene assigned.
- H2O [cytoplasm] + GTP [cytoplasm] + YGL006W_COP_coated [cytoplasm] => H+ [cytoplasm] + phosphate [cytoplasm] + GDP [cytoplasm] + YGL006W [Golgi]. YGL006W_COPII_common_ERGLA_Ypt1p_Uso1p_bug1p_Bet3p_Bet5p_Trs20p_Trs23p_Trs31p_Trs33p COPII fusion, no gene assigned.
- 4 H2O [cytoplasm] + 4 GTP [cytoplasm] + YGL006W_mature [Golgi] => 4 H+ [cytoplasm] + 4 phosphate [cytoplasm] + 4 GDP [cytoplasm] + YGL006W_folding [vacuolar membrane]. YGL006W_mature_Direct vacuol transit pathway_Apl6p_Aps3p_Apm3p_Apl5p_Vam3p_Clc1p_Chc1p_Arf1p_Swa2p_Vps1p, no gene assigned.
- YGL006W_folding [vacuolar membrane] => r_4237_complex [cytoplasm]. r_4237_complex_formation, no gene assigned.
- 23 H2O [cytoplasm] + 23 ATP [cytoplasm] + YGL008C_translocate_3 [cytoplasm] => 23 H+ [cytoplasm] + 23 phosphate [cytoplasm] + 23 ADP [cytoplasm] + YGL008C [endoplasmic reticulum]. YGL008C_Post_translation_PSTA_sec_BIP_NEFS_complex, no gene assigned.
- 8 Ubiquitin_for_Transfer [cytoplasm] + YGL008C_misf_G5 [endoplasmic reticulum] => 8 Ubiquitin [cytoplasm] + YGL008C_misf_G6 [cytoplasm]. YGL008C_Survaliancecplx formation of misfoled protein_Yos9p_Hrd1p_Hrd3p, no gene assigned.
- YGL008C_COP_coated [endoplasmic reticulum] => YGL008C_COP_coated [cytoplasm]. YGL008C_COPII_common_ERGLA_Sec12p_Sar1p_Sec23p_Sec24p_Erv29p COPII formation, no gene assigned.
- H2O [cytoplasm] + GTP [cytoplasm] + YGL008C_COP_coated [cytoplasm] => H+ [cytoplasm] + phosphate [cytoplasm] + GDP [cytoplasm] + YGL008C [Golgi]. YGL008C_COPII_common_ERGLA_Ypt1p_Uso1p_bug1p_Bet3p_Bet5p_Trs20p_Trs23p_Trs31p_Trs33p COPII fusion, no gene assigned.
- H2O [cytoplasm] + GTP [cytoplasm] + YGL008C_mature [Golgi] => H+ [cytoplasm] + phosphate [cytoplasm] + GDP [cytoplasm] + YGL008C_folding [cell envelope]. YGL008C mature LDSV Arf1p Sec3p Sec5p Sec6p Sec8p Sec10p Sec15p Exo70p Exo84p Sec4p Chc1p Clc1p, no gene assigned.
- 12 H2O [cytoplasm] + 12 ATP [cytoplasm] + YGL012W_translocate_3 [cytoplasm] => 12 H+ [cytoplasm] + 12 phosphate [cytoplasm] + 12 ADP [cytoplasm] + YGL012W [endoplasmic reticulum]. YGL012W_Post_translation_PSTA_sec_BIP_NEFS_complex, no gene assigned.
- 8 Ubiquitin_for_Transfer [cytoplasm] + YGL012W_misf_G5 [endoplasmic reticulum] => 8 Ubiquitin [cytoplasm] + YGL012W_misf_G6 [cytoplasm]. YGL012W_ERADM_sec_Sbh1p_Sss1p_Ssh1p_Cdc48p_Ubx2p_Ufd1p_Npl4p_complex, no gene assigned.
- YGL012W_COP_coated [endoplasmic reticulum] => YGL012W_COP_coated [cytoplasm]. YGL012W_COPII_common_ERGLA_Sec12p_Sar1p_Sec23p_Sec24p_Erv29p COPII formation, no gene assigned.
- H2O [cytoplasm] + GTP [cytoplasm] + YGL012W_COP_coated [cytoplasm] => H+ [cytoplasm] + phosphate [cytoplasm] + GDP [cytoplasm] + YGL012W [Golgi]. YGL012W_COPII_common_ERGLA_Ypt1p_Uso1p_bug1p_Bet3p_Bet5p_Trs20p_Trs23p_Trs31p_Trs33p COPII fusion, no gene assigned.
- 2 H2O [cytoplasm] + 2 GTP [cytoplasm] + YGL012W_mature [Golgi] => 2 H+ [cytoplasm] + 2 phosphate [cytoplasm] + 2 GDP [cytoplasm] + YGL012W_mature_COPI_G1 [cytoplasm]. YGL012W mature GLER COPI formation Arf1p Gea1p Gea2p Rer1p Erd2p Cop1p Sec26p Sec27p Sec21p Ret2p Sec28p Ret3p, no gene assigned.
- YGL012W_mature_COPI_G1 [cytoplasm] => YGL012W_mature [endoplasmic reticulum]. YGL012W mature GLER COPI uncoating and fission Rer1p Ret2p Cop1p Sec27p Sec21p Bet1p, no gene assigned.
- H2O [cytoplasm] + YGL022W_translocate_3 [cytoplasm] => YGL022W [endoplasmic reticulum] + YGL022W_sp [endoplasmic reticulum]. YGL022W Signal peptidase, no gene assigned.
- YGL022W_sp [endoplasmic reticulum] => YGL022W_sp [cytoplasm]. YGL022W_export sp to cytosol, no gene assigned.
- 8 Ubiquitin_for_Transfer [cytoplasm] + YGL022W_M9_misf_G5 [endoplasmic reticulum] => 8 Ubiquitin [cytoplasm] + YGL022W_M9_misf_G6 [cytoplasm]. YGL022W M9 ERADM sec Sbh1p Sss1p Ssh1p Cdc48p Ubx2p Ufd1p Npl4p complex, no gene assigned.
- YGL022W_M9_misf_G6 [cytoplasm] => 6 N-acetyl-alpha-D-glucosamine 1-phosphate [cytoplasm] + 21 D-mannose [endoplasmic reticulum] + YGL022W_misfolding [cytoplasm]. YGL022W M9 ERAD sec Dsk2p Rad23p Png1p Uba1p complex, no gene assigned.
- YGL022W_M8_COP_coated [endoplasmic reticulum] => YGL022W_M8_COP_coated [cytoplasm]. YGL022W_M8_COPII_common_ERGLA_Sec12p_Sar1p_Sec23p_Sec24p_Erv29p COPII formation, no gene assigned.
- H2O [cytoplasm] + GTP [cytoplasm] + YGL022W_M8_COP_coated [cytoplasm] => H+ [cytoplasm] + phosphate [cytoplasm] + GDP [cytoplasm] + YGL022W_M8 [Golgi]. YGL022W_M8_COPII_common_ERGLA_Ypt1p_Uso1p_bug1p_Bet3p_Bet5p_Trs20p_Trs23p_Trs31p_Trs33p COPII fusion, no gene assigned.
- 2 H2O [cytoplasm] + 2 GTP [cytoplasm] + YGL022W_M8_GNG_G4_mature [Golgi] => 2 H+ [cytoplasm] + 2 phosphate [cytoplasm] + 2 GDP [cytoplasm] + YGL022W_M8_GNG_G4_mature_COPI_G1 [cytoplasm]. YGL022W M8 GNG G4 mature GLER COPI formation Arf1p Gea1p Gea2p Rer1p Erd2p Cop1p Sec26p Sec27p Sec21p Ret2p Sec28p Ret3p, no gene assigned.
- YGL022W_M8_GNG_G4_mature_COPI_G1 [cytoplasm] => YGL022W_mature [endoplasmic reticulum]. YGL022W M8 GNG G4 mature GLER COPI uncoating and fission Rer1p Ret2p Cop1p Sec27p Sec21p Bet1p, no gene assigned.
- YGL026C_peptide [cytoplasm] => YGL026C_peptide [nucleus]. Importing YGL026C into n, no gene assigned.
- YGL026C_subunit [nucleus] => YGL026C_subunit [cytoplasm]. export YGL026C subunit from n, no gene assigned.
- H2O [cytoplasm] + YGL027C_translocate_3 [cytoplasm] => YGL027C [endoplasmic reticulum] + YGL027C_sp [endoplasmic reticulum]. YGL027C Signal peptidase, no gene assigned.
- YGL027C_sp [endoplasmic reticulum] => YGL027C_sp [cytoplasm]. YGL027C_export sp to cytosol, no gene assigned.
- 8 Ubiquitin_for_Transfer [cytoplasm] + YGL027C_M9_misf_G5 [endoplasmic reticulum] => 8 Ubiquitin [cytoplasm] + YGL027C_M9_misf_G6 [cytoplasm]. YGL027C M9 ERADM sec Sbh1p Sss1p Ssh1p Cdc48p Ubx2p Ufd1p Npl4p complex, no gene assigned.
- YGL027C_M9_misf_G6 [cytoplasm] => 8 N-acetyl-alpha-D-glucosamine 1-phosphate [cytoplasm] + 28 D-mannose [endoplasmic reticulum] + YGL027C_misfolding [cytoplasm]. YGL027C M9 ERAD sec Dsk2p Rad23p Png1p Uba1p complex, no gene assigned.
- YGL027C_M8_COP_coated [endoplasmic reticulum] => YGL027C_M8_COP_coated [cytoplasm]. YGL027C_M8_COPII_common_ERGLA_Sec12p_Sar1p_Sec23p_Sec24p_Erv29p COPII formation, no gene assigned.
- H2O [cytoplasm] + GTP [cytoplasm] + YGL027C_M8_COP_coated [cytoplasm] => H+ [cytoplasm] + phosphate [cytoplasm] + GDP [cytoplasm] + YGL027C_M8 [Golgi]. YGL027C_M8_COPII_common_ERGLA_Ypt1p_Uso1p_bug1p_Bet3p_Bet5p_Trs20p_Trs23p_Trs31p_Trs33p COPII fusion, no gene assigned.
- 2 H2O [cytoplasm] + 2 GTP [cytoplasm] + YGL027C_M8_GNG_G4_mature [Golgi] => 2 H+ [cytoplasm] + 2 phosphate [cytoplasm] + 2 GDP [cytoplasm] + YGL027C_M8_GNG_G4_mature_COPI_G1 [cytoplasm]. YGL027C M8 GNG G4 mature GLER COPI formation Arf1p Gea1p Gea2p Rer1p Erd2p Cop1p Sec26p Sec27p Sec21p Ret2p Sec28p Ret3p, no gene assigned.
- YGL027C_M8_GNG_G4_mature_COPI_G1 [cytoplasm] => YGL027C_mature [endoplasmic reticulum]. YGL027C M8 GNG G4 mature GLER COPI uncoating and fission Rer1p Ret2p Cop1p Sec27p Sec21p Bet1p, no gene assigned.
- YGL027C_mature [endoplasmic reticulum] => YGL027C_folding [endoplasmic reticulum membrane]. YGL027C_M8_GNG_G4_mature_GLER3_final demand, no gene assigned.
- YGL027C_folding [endoplasmic reticulum membrane] => r_4241_fwd_complex [cytoplasm]. r_4241_fwd_complex_formation, no gene assigned.
- YGL027C_folding [endoplasmic reticulum membrane] => r_4241_rvs_complex [cytoplasm]. r_4241_rvs_complex_formation, no gene assigned.
- H2O [cytoplasm] + YGL038C_translocate_3 [cytoplasm] => YGL038C [endoplasmic reticulum] + YGL038C_sp [endoplasmic reticulum]. YGL038C Signal peptidase, no gene assigned.
- YGL038C_sp [endoplasmic reticulum] => YGL038C_sp [cytoplasm]. YGL038C_export sp to cytosol, no gene assigned.
- 8 Ubiquitin_for_Transfer [cytoplasm] + YGL038C_M9_misf_G5 [endoplasmic reticulum] => 8 Ubiquitin [cytoplasm] + YGL038C_M9_misf_G6 [cytoplasm]. YGL038C M9 ERADM sec Sbh1p Sss1p Ssh1p Cdc48p Ubx2p Ufd1p Npl4p complex, no gene assigned.
- YGL038C_M9_misf_G6 [cytoplasm] => 8 N-acetyl-alpha-D-glucosamine 1-phosphate [cytoplasm] + 28 D-mannose [endoplasmic reticulum] + YGL038C_misfolding [cytoplasm]. YGL038C M9 ERAD sec Dsk2p Rad23p Png1p Uba1p complex, no gene assigned.
- YGL038C_M8_COP_coated [endoplasmic reticulum] => YGL038C_M8_COP_coated [cytoplasm]. YGL038C_M8_COPII_common_ERGLA_Sec12p_Sar1p_Sec23p_Sec24p_Erv29p COPII formation, no gene assigned.
- H2O [cytoplasm] + GTP [cytoplasm] + YGL038C_M8_COP_coated [cytoplasm] => H+ [cytoplasm] + phosphate [cytoplasm] + GDP [cytoplasm] + YGL038C_M8 [Golgi]. YGL038C_M8_COPII_common_ERGLA_Ypt1p_Uso1p_bug1p_Bet3p_Bet5p_Trs20p_Trs23p_Trs31p_Trs33p COPII fusion, no gene assigned.
- 2 H2O [cytoplasm] + 2 GTP [cytoplasm] + YGL038C_M8_GNG_G4_mature [Golgi] => 2 H+ [cytoplasm] + 2 phosphate [cytoplasm] + 2 GDP [cytoplasm] + YGL038C_M8_GNG_G4_mature_COPI_G1 [cytoplasm]. YGL038C M8 GNG G4 mature GLER COPI formation Arf1p Gea1p Gea2p Rer1p Erd2p Cop1p Sec26p Sec27p Sec21p Ret2p Sec28p Ret3p, no gene assigned.
- YGL038C_M8_GNG_G4_mature_COPI_G1 [cytoplasm] => YGL038C_mature [endoplasmic reticulum]. YGL038C M8 GNG G4 mature GLER COPI uncoating and fission Rer1p Ret2p Cop1p Sec27p Sec21p Bet1p, no gene assigned.
- YGL038C_mature [endoplasmic reticulum] => YGL038C_folding [endoplasmic reticulum membrane]. YGL038C_M8_GNG_G4_mature_GLER3_final demand, no gene assigned.